# Nucleotide metabolism - Saccharolobus solfataricus SULA
KEGG pathway ssoa01232
Organism: Saccharolobus solfataricus SULA (Prokaryotes > Archaea > Thermoproteota > Saccharolobus)
Derived from the reference map by orthology, which does not show that the pathway is active here.
Class: Pathway map

[Deoxyribonucleotide biosynthesis, ADP/GDP/CDP/UDP => dATP/dGTP/dCTP/dUTP (module M00053, complete in this genome)]
1) ADP => dADP. dADP + Thioredoxin disulfide + H2O <=> Thioredoxin + ADP (R02017, EC 1.17.4.1). Catalysed by ribonucleoside-diphosphate reductase alpha chain: SULA_1941; ribonucleoside-diphosphate reductase beta chain: SULA_0301.
2) dADP <=> dATP. ATP + dADP <=> ADP + dATP (R01137, EC 2.7.4.6). Catalysed by nucleoside-diphosphate kinase: SULA_1247.
3) New starting compound: GDP => dGDP. dGDP + Thioredoxin disulfide + H2O <=> GDP + Thioredoxin (R02019, EC 1.17.4.1). Catalysed by ribonucleoside-diphosphate reductase alpha chain: SULA_1941; ribonucleoside-diphosphate reductase beta chain: SULA_0301.
4) dGDP <=> dGTP. ATP + dGDP <=> ADP + dGTP (R01857, EC 2.7.4.6). Catalysed by nucleoside-diphosphate kinase: SULA_1247.
5) New starting compound: CDP => dCDP. dCDP + Thioredoxin disulfide + H2O <=> Thioredoxin + CDP (R02024, EC 1.17.4.1). Catalysed by ribonucleoside-diphosphate reductase alpha chain: SULA_1941; ribonucleoside-diphosphate reductase beta chain: SULA_0301.
6) dCDP <=> dCTP. ATP + dCDP <=> ADP + dCTP (R02326, EC 2.7.4.6). Catalysed by nucleoside-diphosphate kinase: SULA_1247.
7) New starting compound: UDP <=> dUDP. dUDP + Thioredoxin disulfide + H2O <=> Thioredoxin + UDP (R02018, EC 1.17.4.1). Catalysed by ribonucleoside-diphosphate reductase alpha chain: SULA_1941; ribonucleoside-diphosphate reductase beta chain: SULA_0301.
8) dUDP <=> dUTP. ATP + dUDP <=> ADP + dUTP (R02331, EC 2.7.4.6). Catalysed by nucleoside-diphosphate kinase: SULA_1247.

[Pyrimidine ribonucleotide biosynthesis, UMP => UDP/UTP,CDP/CTP (module M00052, complete in this genome)]
1) UMP <=> UDP. ATP + UMP <=> ADP + UDP (R00158, EC 2.7.4.22). Catalysed by uridylate kinase: SULA_1987.
2) UDP <=> UTP. ATP + UDP <=> ADP + UTP (R00156, EC 2.7.4.6). Catalysed by nucleoside-diphosphate kinase: SULA_1247.
3) UTP => CTP. ATP + UTP + Ammonia <=> ADP + Orthophosphate + CTP (R00571, EC 6.3.4.2). Catalysed by CTP synthase: SULA_1219. Alternatively: ATP + UTP + L-Glutamine + H2O <=> ADP + Orthophosphate + CTP + L-Glutamate (R00573, EC 6.3.4.2). Catalysed by CTP synthase: SULA_1219.
4) CTP <=> CDP. ATP + CDP <=> ADP + CTP (R00570, EC 2.7.4.6). Catalysed by nucleoside-diphosphate kinase: SULA_1247.

[Adenine ribonucleotide biosynthesis, IMP => ADP,ATP (module M00049, complete in this genome)]
1) IMP => N6-(1,2-Dicarboxyethyl)-AMP. GTP + IMP + L-Aspartate <=> GDP + Orthophosphate + N6-(1,2-Dicarboxyethyl)-AMP (R01135, EC 6.3.4.4). Catalysed by adenylosuccinate synthase: SULA_1260.
2) N6-(1,2-Dicarboxyethyl)-AMP => AMP. N6-(1,2-Dicarboxyethyl)-AMP <=> Fumarate + AMP (R01083, EC 4.3.2.2). Catalysed by adenylosuccinate lyase: SULA_1257.
3) AMP <=> ADP. ATP + AMP <=> 2 ADP (R00127, EC 2.7.4.3). Catalysed by adenylate kinase: SULA_1780; adenylate kinase: SULA_1484.
4) ADP <=> ATP. ATP + NDP <=> ADP + Nucleoside triphosphate (R00331, EC 2.7.4.6). Catalysed by nucleoside-diphosphate kinase: SULA_1247.

[Pyrimidine deoxyribonucleotide biosynthesis, UDP => dTTP (module M00938, partly present)]
1) UDP <=> dUDP. Reaction R02018 (SULA_1941, SULA_0301), as in step 7 of module M00053.
2) dUDP <=> dUTP. Reaction R02331 (SULA_1247), as in step 8 of module M00053.
3) dUTP => dUMP. Reaction R02100. No gene is listed for this step.
4) dUMP => dTMP. 5,10-Methylenetetrahydrofolate + dUMP + NADPH + H+ <=> Tetrahydrofolate + dTMP + NADP+ (R06613, EC 2.1.1.148). Catalysed by thymidylate synthase (FAD): thyX (SULA_1340).
5) dTMP => dTDP. ATP + dTMP <=> ADP + dTDP (R02094, EC 2.7.4.9). Catalysed by dTMP kinase: tmk (SULA_1871), SULA_2191, tmk (SULA_2192).
6) dTDP <=> dTTP. ATP + dTDP <=> ADP + dTTP (R02093, EC 2.7.4.6). Catalysed by nucleoside-diphosphate kinase: SULA_1247.

[Guanine ribonucleotide biosynthesis, IMP => GDP,GTP (module M00050, partly present)]
1) IMP => Xanthosine 5'-phosphate. Reaction R01130. No gene is listed for this step.
2) Xanthosine 5'-phosphate => GMP. ATP + Xanthosine 5'-phosphate + Ammonia <=> AMP + Diphosphate + GMP (R01230, EC 6.3.5.2). Catalysed by GMP synthase (glutamine-hydrolysing): SULA_0245, SULA_0999. Alternatively: ATP + Xanthosine 5'-phosphate + L-Glutamine + H2O <=> AMP + Diphosphate + GMP + L-Glutamate (R01231, EC 6.3.5.2). Catalysed by GMP synthase (glutamine-hydrolysing): SULA_0245, SULA_0999.
3) GMP <=> GDP. Reaction R00332. No gene is listed for this step.
4) GDP <=> GTP. ATP + GDP <=> ADP + GTP (R00330, EC 2.7.4.6). Catalysed by nucleoside-diphosphate kinase: SULA_1247.

[Further reactions]
Cytosine => Uracil. Cytosine + H2O <=> Uracil + Ammonia (R00974, EC 3.5.4.1). Catalysed by cytosine/creatinine deaminase: SULA_0574.
Uracil => UMP. UMP + Diphosphate <=> Uracil + 5-Phospho-alpha-D-ribose 1-diphosphate (R00966, EC 2.4.2.9). Catalysed by uracil phosphoribosyltransferase: SULA_1250.
CMP <=> CDP. ATP + CMP <=> ADP + CDP (R00512, EC 2.7.4.25). Catalysed by CMP/dCMP kinase: SULA_1777.
dUMP => dUDP. ATP + dUMP <=> ADP + dUDP (R02098, EC 2.7.4.9). Catalysed by dTMP kinase: tmk, SULA_2191.
dCMP <=> dCDP. ATP + dCMP <=> ADP + dCDP (R01665, EC 2.7.4.25). Catalysed by CMP/dCMP kinase: SULA_1777.
dCTP => dUTP. dCTP + H2O <=> dUTP + Ammonia (R02325, EC 3.5.4.13). Catalysed by dCTP deaminase: SULA_0740, SULA_1207.
ATP => ADP. ATP + H2O <=> ADP + Orthophosphate (R00086, EC 3.6.1.15). Catalysed by nucleoside-triphosphatase: SULA_2912.
XTP => Xanthosine 5'-phosphate. XTP + H2O <=> Xanthosine 5'-phosphate + Diphosphate (R02720, EC 3.6.1.66). Catalysed by XTP/dITP diphosphohydrolase: SULA_1452.
dIDP <=> dITP. ATP + dIDP <=> ADP + dITP (R03530, EC 2.7.4.6). Catalysed by nucleoside-diphosphate kinase: SULA_1247.
dITP => 2'-Deoxyinosine 5'-phosphate. dITP + H2O <=> 2'-Deoxyinosine 5'-phosphate + Diphosphate (R03531, EC 3.6.1.66). Catalysed by XTP/dITP diphosphohydrolase: SULA_1452.
XTP => XDP. XTP + H2O <=> XDP + Orthophosphate (R12589, EC 3.6.1.73). Catalysed by inosine/xanthosine triphosphatase: SULA_0047.
ITP => IDP. ITP + H2O <=> IDP + Orthophosphate (R00719, EC 3.6.1.73). Catalysed by inosine/xanthosine triphosphatase: SULA_0047.
IDP <=> ITP. ATP + IDP <=> ADP + ITP (R00722, EC 2.7.4.6). Catalysed by nucleoside-diphosphate kinase: SULA_1247.
dAMP <=> dADP. ATP + dAMP <=> ADP + dADP (R01547, EC 2.7.4.3). Catalysed by adenylate kinase: SULA_1780; adenylate kinase: SULA_1484.

[Modules complete in this genome]
Adenine ribonucleotide biosynthesis, IMP => ADP,ATP (M00049)
Pyrimidine ribonucleotide biosynthesis, UMP => UDP/UTP,CDP/CTP (M00052)
Deoxyribonucleotide biosynthesis, ADP/GDP/CDP/UDP => dATP/dGTP/dCTP/dUTP (M00053)
